AGORA2 Enterococcus faecalis TX4000: Zeatin biosynthesis
Organism: Enterococcus faecalis TX4000
3 reactions and 3 genes.

1. 2-Isopentenyl-diphosphate:ATP delta2-isopentenyltransferase
   ATP + Dimethylallyl diphosphate + H+ <-> Isopentenyladenosine-5-triphosphate + Diphosphate  (cytosol)
   Genes: WP_002387594.1 or HMPREF9496_RS15095

2. O-Acetyl-L-serine acetate-lyase (adding N6-substituted adenine)
   O-Acetyl-L-serine + trans-Zeatin <-> Acetate + H+ + Lupinate  (cytosol)
   Genes: WP_002363948.1

3. 2-Isopentenyl-diphosphate:ADP delta2-isopentenyltransferase
   ADP + Dimethylallyl diphosphate + H+ <-> Isopnetenyladenosine-5-diphosphate + Diphosphate  (cytosol)
   Genes: WP_002387594.1 or HMPREF9496_RS15095